L-histidine degradation VI in Klebsiella variicola
Subsystem of Klebsiella_variicola_Metacyc (JunGeng/Microbiota-D3), a genome-scale metabolic model of Klebsiella variicola. It holds 3 reactions and 4 genes.

1. histidase, EC 4.3.1.3
   L-histidine => ammonium + urocanate  (system)
   Genes: WP_008805730.1 or WP_022065867.1

2. urocanase, EC 4.2.1.49
   urocanate + H2O => 4-imidazolone-5-propanoate  (system)
   Genes: WP_016160521.1

3. imidazolone-5-propionate hydrolase;imidazole propionase;imidazolonepropionase, EC 3.5.2.7
   4-imidazolone-5-propanoate + H2O => N-formimino-L-glutamate  (system)
   Genes: WP_040973967.1
   Evidence: PMID 16990261